BiGGr 562_54940: Cell Envelope Biosynthesis
Organism: Escherichia coli (genome 562.54940)
54 reactions and 41 genes.
The model file names no subsystems; reactions are grouped by the subsystem or pathway that their identifiers have in BiGG, VMH, KEGG or MetaCyc, so a group may be only a fragment of its pathway.

reaction | equation | compartment | EC | gene rule | PMID
PGAMT: phosphoglucosamine mutase | alpha-D-glucosamine 1-phosphate(1-) <=> alpha-D-glucosamine 6-phosphate(1-) | cytosol | 5.4.2.10 | FKEICJCK_03146 | -
GLUR: glutamate racemase | D-glutamate(1-) <=> L-glutamate(1-) | cytosol | 5.1.1.3 | FKEICJCK_03943 | -
UDPGALM: UDPgalactopyranose mutase | UDP-alpha-D-galactose(2-) => UDP-alpha-D-galactofuranose(2-) | cytosol | 5.4.99.9 | FKEICJCK_02014 | -
G1PACT: glucosamine-1-phosphate N-acetyltransferase | acetyl-CoA(4-) + alpha-D-glucosamine 1-phosphate(1-) => N-acetyl-alpha-D-glucosamine 1-phosphate(2-) + coenzyme A(4-) + hydron | cytosol | 2.3.1.157, 2.3.1.4 | FKEICJCK_03709 | -
UAGDP: UDP-N-acetylglucosamine diphosphorylase | N-acetyl-alpha-D-glucosamine 1-phosphate(2-) + hydron + UTP(4-) => diphosphate(3-) + UDP-N-acetyl-alpha-D-glucosamine(2-) | cytosol | 2.7.7.23 | FKEICJCK_03709 | -
UAG2E: UDP-N-acetylglucosamine 2-epimerase | UDP-N-acetyl-alpha-D-glucosamine(2-) <=> UDP-N-acetyl-alpha-D-mannosamine(2-) | cytosol | 5.1.3.14 | FKEICJCK_03762 | -
UACMAMO: UDP-N-acetyl-D-mannosamine oxidoreductase | H2O + 2 NAD(1-) + UDP-N-acetyl-alpha-D-mannosamine(2-) => 3 hydron + 2 NADH(2-) + UDP-N-acetyl-alpha-D-mannosaminouronate(3-) | cytosol | 1.1.1.336 | FKEICJCK_03763 | -
GOFUCR: GDP-4-oxo-L-fucose reductase | GDP-4-dehydro-6-deoxy-alpha-D-mannose(2-) + hydron + NADPH(4-) => GDP-beta-L-fucose(2-) + NADP(3-) | cytosol | 1.1.1.271 | FKEICJCK_02030 | -
G1PTT: glucose-1-phosphate thymidylyltransferase | dTTP(4-) + D-glucopyranose 1-phosphate(2-) + hydron => dTDP-alpha-D-glucose(2-) + diphosphate(3-) | cytosol | 2.7.7.24 | FKEICJCK_02017 or FKEICJCK_03765 | -
TDPGDH: dTDPglucose 4,6-dehydratase | dTDP-alpha-D-glucose(2-) => dTDP-4-dehydro-6-deoxy-alpha-D-glucose(2-) + H2O | cytosol | 4.2.1.46 | FKEICJCK_03764 or FKEICJCK_02019 | -
TDPDRE: dTDP-4-dehydrorhamnose 3,5-epimerase | dTDP-4-dehydro-6-deoxy-alpha-D-glucose(2-) => dTDP-4-dehydro-beta-L-rhamnose(2-) | cytosol | 5.1.3.13 | FKEICJCK_02016 | -
TDPDRR: dTDP-4-dehydrorhamnose reductase | dTDP-4-dehydro-beta-L-rhamnose(2-) + hydron + NADPH(4-) => dTDP-6-deoxy-beta-L-mannose(2-) + NADP(3-) | cytosol | 1.1.1.133 | FKEICJCK_02018 | -
UAPGR: UDP-N-acetylenolpyruvoylglucosamine reductase | hydron + NADPH(4-) + UDP-N-acetyl-3-O-(1-carboxylatovinyl)-alpha-D-glucosamine(3-) => NADP(3-) + UDP-N-acetyl-alpha-D-muramate(3-) | cytosol | 1.3.1.98 | FKEICJCK_03948 | -
UAMAS: UDP-N-acetylmuramoyl-L-alanine synthetase | L-alanine + ATP(4-) + UDP-N-acetyl-alpha-D-muramate(3-) => ADP(3-) + hydron + phosphate + UDP-N-acetylmuramoyl-L-alaninate(3-) | cytosol | 6.3.2.8 | FKEICJCK_00086 | -
ALAALAr: D-alanine-D-alanine ligase (reversible) | 2 D-alanine + ATP(4-) <=> ADP(3-) + D-alanyl-D-alanine zwitterion + hydron + phosphate | cytosol | 6.3.2.4 | FKEICJCK_00356 or FKEICJCK_00087 | -
UGMDDS: UDP-N-acetylmuramoyl-L-alanyl-D-glutamyl-meso-2,6-diaminopimeloyl-D-alanyl-D-alanine synthetase | D-alanyl-D-alanine zwitterion + ATP(4-) + UDP-N-acetyl-alpha-D-muramoyl-L-alanyl-D-gamma-glutamyl-meso-2,6-diaminoheptanedioate(4-) => ADP(3-) + hydron + phosphate + UDP-N-acetylmuramoyl-L-alanyl-gamma-D-glutamyl-meso-2,6-diaminopimeloyl-D-alanyl-D-alaninate(4-) | cytosol | 6.3.2.10 | FKEICJCK_00081 | -
GALUi: UTP-glucose-1-phosphate uridylyltransferase (irreversible) | D-glucopyranose 1-phosphate(2-) + hydron + UTP(4-) => diphosphate(3-) + UDP-alpha-D-glucose(2-) | cytosol | 2.7.7.64, 2.7.7.9 | FKEICJCK_02020 | -
UDPGD: UDPglucose 6-dehydrogenase | H2O + 2 NAD(1-) + UDP-alpha-D-glucose(2-) => 3 hydron + 2 NADH(2-) + UDP-alpha-D-glucuronate(3-) | cytosol | 1.1.1.22 | FKEICJCK_02005 | -
MAN1PT2: mannose-1-phosphate guanylyltransferase (GDP) | GDP(3-) + hydron + alpha-D-mannose 1-phosphate(2-) => GDP-alpha-D-mannose(2-) + phosphate | cytosol | 2.7.7.22 | FKEICJCK_02027 | -
GDPMNH: GDP-mannose mannosyl hydrolase | GDP-alpha-D-mannose(2-) + H2O => GDP(3-) + hydron + D-mannopyranose | cytosol | - | FKEICJCK_02029 | -
GDPMNP: GDP-mannose phyrophosphatase | GDP-alpha-D-mannose(2-) + H2O => guanosine 5'-monophosphate(2-) + 2 hydron + alpha-D-mannose 1-phosphate(2-) | cytosol | 3.6.1.-, 3.6.1.21 | FKEICJCK_02450 | -
UDPGPT: undecaprenyl-phosphate glucose phosphotransferase | ditrans,polycis-undecaprenyl phosphate(2-) + UDP-alpha-D-glucose(2-) <=> alpha-D-glucosyl ditrans,polycis-undecaprenyl diphosphate(2-) + uridine 5'-monophosphate(2-) | cytosol | - | FKEICJCK_02025 | -
PAPPT3: phospho-N-acetylmuramoyl-pentapeptide-transferase (meso-2,6-diaminopimelate) | ditrans,polycis-undecaprenyl phosphate(2-) + UDP-N-acetylmuramoyl-L-alanyl-gamma-D-glutamyl-meso-2,6-diaminopimeloyl-D-alanyl-D-alaninate(4-) => undecaprenyldiphospho-N-acetylmuramoyl-L-alanyl-D-gamma-glutamyl-meso-2,6-diaminopimeloyl-D-alanyl-D-alanine(4-) + uridine 5'-monophosphate(2-) | cytosol | 2.7.8.13 | FKEICJCK_00082 | -
UAGPT3: UDP-N-acetylglucosamine-N-acetylmuramyl-(pentapeptide)pyrophosphoryl-undecaprenol N-acetylglucosamine transferase | UDP-N-acetyl-alpha-D-glucosamine(2-) + undecaprenyldiphospho-N-acetylmuramoyl-L-alanyl-D-gamma-glutamyl-meso-2,6-diaminopimeloyl-D-alanyl-D-alanine(4-) => hydron + undecaprenyldiphospho-N-acetyl-(N-acetylglucosaminyl)muramoyl-L-alanyl-D-gamma-glutamyl-meso-2,6-diaminopimeloyl-D-alanyl-D-alanine(4-) + UDP(3-) | cytosol | 2.4.1.227 | FKEICJCK_00085 | -
UAMAGS: UDP-N-acetylmuramoyl-L-alanyl-D-glutamate synthetase | ATP(4-) + D-glutamate(1-) + UDP-N-acetylmuramoyl-L-alaninate(3-) => ADP(3-) + hydron + phosphate + UDP-N-acetyl-alpha-D-muramoyl-L-alanyl-D-glutamate(4-) | cytosol | 6.3.2.9 | FKEICJCK_00083 | -
UAAGDS: UDP-N-acetylmuramoyl-L-alanyl-D-glutamyl-meso-2,6-diaminopimelate synthetase | meso-2,6-diaminopimelic acid dizwitterion + ATP(4-) + UDP-N-acetyl-alpha-D-muramoyl-L-alanyl-D-glutamate(4-) => ADP(3-) + hydron + phosphate + UDP-N-acetyl-alpha-D-muramoyl-L-alanyl-D-gamma-glutamyl-meso-2,6-diaminoheptanedioate(4-) | cytosol | 6.3.2.13 | FKEICJCK_00080 | -
ACMAMUT: UDP-N-acetyl-D-mannosaminuronic acid transferase | UDP-N-acetyl-alpha-D-mannosaminouronate(3-) + N-acetyl-alpha-D-glucosaminyl-1-diphospho-ditrans,polycis-undecaprenol(2-) => hydron + UDP(3-) + beta-D-ManNAcA-(1->4)-alpha-D-GlcNAc-1-diphospho-ditrans,polycis-undecaprenol(3-) | cytosol | 2.4.1.180 | FKEICJCK_03771 | -
ACGAMT: UDP-N-acetylglucosamine:undecaprenylphosphate N-acetylglucosamine -1-phosphate transferase | UDP-N-acetyl-alpha-D-glucosamine(2-) + ditrans,polycis-undecaprenyl phosphate(2-) => uridine 5'-monophosphate(2-) + N-acetyl-alpha-D-glucosaminyl-1-diphospho-ditrans,polycis-undecaprenol(2-) | cytosol | - | FKEICJCK_03760 | -
FACOAL160t2pp: fatty-acid-CoA ligase (hexadecanoate transport via vectoral Co-A coupling) | ATP(4-) [cytosol] + coenzyme A(4-) [cytosol] + hydron [periplasm] + hexadecanoate [periplasm] => adenosine 5'-monophosphate(2-) [cytosol] + hydron [cytosol] + palmitoyl-CoA(4-) [cytosol] + diphosphate(3-) [cytosol] | several | - | FKEICJCK_01683 or FKEICJCK_01786 | -
FACOAE160: fatty-acid-CoA thioesterase (hexadecanoate) | H2O + palmitoyl-CoA(4-) => coenzyme A(4-) + hydron + hexadecanoate | cytosol | 3.1.2.2, 3.1.2.22 | FKEICJCK_00426 | -
FACOAL180t2pp: fatty-acid-CoA ligase (octadecanoate transport via vectoral Co-A coupling) | ATP(4-) [cytosol] + coenzyme A(4-) [cytosol] + hydron [periplasm] + octadecanoate [periplasm] => adenosine 5'-monophosphate(2-) [cytosol] + hydron [cytosol] + diphosphate(3-) [cytosol] + stearoyl-CoA(4-) [cytosol] | several | - | FKEICJCK_01683 or FKEICJCK_01786 | -
FACOAE180: fatty-acid-CoA thioesterase (octadecanoate) | H2O + stearoyl-CoA(4-) => coenzyme A(4-) + hydron + octadecanoate | cytosol | 3.1.2.2 | FKEICJCK_00426 | -
FACOAL80t2pp: fatty-acid-CoA ligase (octanoate transport via vectoral Co-A coupling) | ATP(4-) [cytosol] + coenzyme A(4-) [cytosol] + hydron [periplasm] + octanoate [periplasm] => adenosine 5'-monophosphate(2-) [cytosol] + hydron [cytosol] + octanoyl-CoA(4-) [cytosol] + diphosphate(3-) [cytosol] | several | - | FKEICJCK_01786 or FKEICJCK_01683 | -
FACOAE80: fatty-acid-CoA thioesterase (octanoate) | H2O + octanoyl-CoA(4-) => coenzyme A(4-) + hydron + octanoate | cytosol | - | FKEICJCK_00426 | -
FACOAL60t2pp: fatty-acid-CoA ligase (hexanoate transport via vectoral Co-A coupling) | ATP(4-) [cytosol] + coenzyme A(4-) [cytosol] + hydron [periplasm] + hexanoate [periplasm] => adenosine 5'-monophosphate(2-) [cytosol] + hydron [cytosol] + hexanoyl-CoA(4-) [cytosol] + diphosphate(3-) [cytosol] | several | - | FKEICJCK_01786 or FKEICJCK_01683 | -
FACOAE60: fatty-acid-CoA thioesterase (hexanoate) | H2O + hexanoyl-CoA(4-) => coenzyme A(4-) + hydron + hexanoate | cytosol | - | FKEICJCK_00426 | -
FACOAL100t2pp: fatty-acid-CoA ligase (decanoate transport via vectoral Co-A coupling) | ATP(4-) [cytosol] + coenzyme A(4-) [cytosol] + decanoate [periplasm] + hydron [periplasm] => adenosine 5'-monophosphate(2-) [cytosol] + decanoyl-CoA(4-) [cytosol] + hydron [cytosol] + diphosphate(3-) [cytosol] | several | - | FKEICJCK_01786 or FKEICJCK_01683 | -
FACOAE100: fatty-acid-CoA thioesterase (decanoate) | decanoyl-CoA(4-) + H2O => coenzyme A(4-) + decanoate + hydron | cytosol | 3.1.2.2 | FKEICJCK_00426 | -
FACOAL120t2pp: fatty-acid-CoA ligase (dodecanoate transport via vectoral Co-A coupling) | ATP(4-) [cytosol] + coenzyme A(4-) [cytosol] + dodecanoate [periplasm] + hydron [periplasm] => adenosine 5'-monophosphate(2-) [cytosol] + lauroyl-CoA(4-) [cytosol] + hydron [cytosol] + diphosphate(3-) [cytosol] | several | - | FKEICJCK_01683 or FKEICJCK_01786 | -
FACOAE120: fatty-acid-CoA thioesterase (dodecanoate) | lauroyl-CoA(4-) + H2O => coenzyme A(4-) + dodecanoate + hydron | cytosol | 3.1.2.2 | FKEICJCK_00426 | -
FACOAL140t2pp: fatty-acid-CoA ligase (tetradecanoate transport via vectoral Co-A coupling) | ATP(4-) [cytosol] + coenzyme A(4-) [cytosol] + hydron [periplasm] + tetradecanoate [periplasm] => adenosine 5'-monophosphate(2-) [cytosol] + hydron [cytosol] + diphosphate(3-) [cytosol] + myristoyl-CoA(4-) [cytosol] | several | - | FKEICJCK_01683 or FKEICJCK_01786 | -
FACOAE140: fatty-acid-CoA thioesterase (tetradecanoate) | H2O + myristoyl-CoA(4-) => coenzyme A(4-) + hydron + tetradecanoate | cytosol | 3.1.2.2 | FKEICJCK_00426 | -
FACOAL181t2pp: fatty-acid-CoA ligase (octadecenoate transport via vectoral Co-A coupling) | ATP(4-) [cytosol] + coenzyme A(4-) [cytosol] + hydron [periplasm] + oleate [periplasm] => adenosine 5'-monophosphate(2-) [cytosol] + hydron [cytosol] + oleoyl-CoA(4-) [cytosol] + diphosphate(3-) [cytosol] | several | - | FKEICJCK_01786 or FKEICJCK_01683 | -
FACOAE181: fatty-acid-CoA thioesterase (octadecenoate) | H2O + oleoyl-CoA(4-) => coenzyme A(4-) + hydron + oleate | cytosol | - | FKEICJCK_00426 | -
FACOAL141t2pp: fatty-acid-CoA ligase (tetradecenoate transport via vectoral Co-A coupling) | ATP(4-) [cytosol] + coenzyme A(4-) [cytosol] + hydron [periplasm] + myristoleate [periplasm] => adenosine 5'-monophosphate(2-) [cytosol] + hydron [cytosol] + diphosphate(3-) [cytosol] + (9Z)-myristoleoyl-CoA(4-) [cytosol] | several | - | FKEICJCK_01683 or FKEICJCK_01786 | -
FACOAE141: fatty-acid-CoA thioesterase (tetradecenoate) | H2O + (9Z)-myristoleoyl-CoA(4-) => coenzyme A(4-) + hydron + myristoleate | cytosol | - | FKEICJCK_00426 | -
FACOAL161t2pp: fatty-acid-CoA ligase (hexadecenoate transport via vectoral Co-A coupling) | ATP(4-) [cytosol] + coenzyme A(4-) [cytosol] + hydron [periplasm] + palmitoleate [periplasm] => adenosine 5'-monophosphate(2-) [cytosol] + hydron [cytosol] + palmitoleoyl-CoA(4-) [cytosol] + diphosphate(3-) [cytosol] | several | - | FKEICJCK_01786 or FKEICJCK_01683 | -
FACOAE161: fatty-acid-CoA thioesterase (hexadecenoate) | H2O + palmitoleoyl-CoA(4-) => coenzyme A(4-) + hydron + palmitoleate | cytosol | - | FKEICJCK_00426 | -
GF6PTA: glutamine-fructose-6-phosphate transaminase | beta-D-fructofuranose 6-phosphate(2-) + L-glutamine => alpha-D-glucosamine 6-phosphate(1-) + L-glutamate(1-) | cytosol | 2.6.1.16 | FKEICJCK_03708 | -
ETHAAL: Ethanolamine ammonia-lyase | ethanolaminium(1+) => acetaldehyde + ammonium | cytosol | 4.3.1.7 | FKEICJCK_02424 and FKEICJCK_02423 | -
MI1PP: myo-inositol 1-phosphatase | H2O + 1D-myo-inositol 1-phosphate(2-) => myo-inositol + phosphate | cytosol | 3.1.3.25 | FKEICJCK_02519 | -
UDCPDP: undecaprenyl-diphosphatase | H2O + ditrans,polycis-undecaprenyl diphosphate(3-) => hydron + phosphate + ditrans,polycis-undecaprenyl phosphate(2-) | cytosol | - | FKEICJCK_00815 or FKEICJCK_01256 or FKEICJCK_03032 | -
UDCPDPpp: undecaprenyl-diphosphatase (periplasm) | H2O + ditrans,polycis-undecaprenyl diphosphate(3-) => hydron + phosphate + ditrans,polycis-undecaprenyl phosphate(2-) | periplasm | - | FKEICJCK_01256 or FKEICJCK_03032 or FKEICJCK_00815 | -
KDUI: 5-keto-4-deoxyuronate isomerase | 5-dehydro-4-deoxy-D-glucuronate => 3-deoxy-D-glycero-hexo-2,5-diulosonate | cytosol | - | FKEICJCK_02825 | -

Genes: FKEICJCK_03146, FKEICJCK_03709, FKEICJCK_03943, FKEICJCK_03762, FKEICJCK_02030, FKEICJCK_02017, FKEICJCK_03765, FKEICJCK_03764, FKEICJCK_02019, FKEICJCK_02014, FKEICJCK_02016, FKEICJCK_02018, FKEICJCK_03948, FKEICJCK_00082, FKEICJCK_00085, FKEICJCK_02020, FKEICJCK_00080, FKEICJCK_00086, FKEICJCK_00083, FKEICJCK_00081, FKEICJCK_03708, FKEICJCK_02424, FKEICJCK_02423, FKEICJCK_02027, FKEICJCK_02519, FKEICJCK_02005, FKEICJCK_03763, FKEICJCK_03771, FKEICJCK_03760, FKEICJCK_01683, FKEICJCK_01786, FKEICJCK_00815, FKEICJCK_01256, FKEICJCK_03032, FKEICJCK_00426, FKEICJCK_02029, FKEICJCK_00356, FKEICJCK_00087, FKEICJCK_02825, FKEICJCK_02450, FKEICJCK_02025